One subsystem of AGORA2 Escherichia coli 2729250, a genome-scale metabolic model of Escherichia coli 2729250, version 2.01: 38 reactions and 69 genes.

1. 6-phospho-beta-glucosidase, EC 3.2.1.86
   H2O + Salicin 6-phosphate => 2-(Hydroxymethyl)phenol + D-Glucose 6-phosphate  (cytosol)
   Genes: EC2729250_RS20715 or WP_000110316.1 or EC2729250_RS16050 or EC2729250_RS09025 or WP_001344773.1 or WP_000078722.1 or WP_000643231.1 or WP_000012618.1
   MetaNetX MNXR68225

2. alpha-D-Glucose 6-phosphate ketol-isomerase, EC 5.3.1.9
   D-Glucose 6-phosphate <=> beta-D-glucose 6-phosphate  (cytosol)
   Genes: WP_000790009.1 or EC2729250_RS22400
   MetaNetX MNXR69084

3. beta-D-Glucose 6-phosphate ketol-isomerase, EC 5.3.1.9
   beta-D-glucose 6-phosphate <=> D-Fructose 6-phosphate  (cytosol)
   Genes: EC2729250_RS22400 or WP_000790009.1
   MetaNetX MNXR82946

4. Phosphofructokinase, EC 2.7.1.11
   ATP + D-Fructose 6-phosphate => ADP + D-Fructose 1,6-bisphosphate + H+  (cytosol)
   Genes: 1116004.3.1963_23.peg or 1116004.3.4312_22.peg
   MetaNetX MNXR102507

5. Fructose-Bisphosphate Aldolase, EC 4.1.2.13
   D-Fructose 1,6-bisphosphate <=> Dihydroxyacetone phosphate + Glyceraldehyde 3-phosphate  (cytosol)
   Genes: 1116004.3.2324_4.peg or 1116004.3.3197_5.peg
   Rhea 14732; KEGG R01068; MetaNetX MNXR99459

6. Triose-Phosphate Isomerase, EC 5.3.1.1
   Dihydroxyacetone phosphate <=> Glyceraldehyde 3-phosphate  (cytosol)
   Genes: 1116004.3.4317_45.peg
   KEGG R01015; MetaNetX MNXR104918

7. Glyceraldehyde-3-Phosphate Dehydrogenase, EC 1.2.1.12, 1.2.1.59
   Glyceraldehyde 3-phosphate + NAD+ + phosphate <=> 3-Phospho-D-glyceroyl phosphate + H+ + NADH  (cytosol)
   Genes: 1116004.3.1574_11.peg
   Rhea 10303; KEGG R01061; MetaNetX MNXR100040

8. Acylphosphatase, EC 3.6.1.7
   3-Phospho-D-glyceroyl phosphate + H2O => 3-Phospho-D-glycerate + H+ + phosphate  (cytosol)
   Genes: EC2729250_RS05330
   KEGG R01515; MetaNetX MNXR95410

9. Phosphoglycerate Kinase, EC 2.7.2.3
   3-Phospho-D-glycerate + ATP <=> 3-Phospho-D-glyceroyl phosphate + ADP  (cytosol)
   Genes: 1116004.3.3198_30.peg
   Rhea 14804; KEGG R01512; MetaNetX MNXR102538

10. Diphosphoglyceromutase, EC 5.4.2.4
   3-Phospho-D-glyceroyl phosphate <=> 2,3-bisphosphonato-D-glycerate(5-) + H+  (cytosol)
   Genes: EC2729250_RS11295 or EC2729250_RS11405
   MetaNetX MNXR97765

11. Phosphoglycerate Mutase, EC 5.4.2.1, 5.4.2.11, 5.4.2.12
   D-Glycerate 2-phosphate <=> 3-Phospho-D-glycerate  (cytosol)
   Genes: 1116004.3.4854_33.peg or 1116004.3.731_33.peg
   Rhea 15904; KEGG R01518; MetaNetX MNXR102547

12. Fructose-Bisphosphatase, EC 3.1.3.11
   D-Fructose 1,6-bisphosphate + H2O => D-Fructose 6-phosphate + phosphate  (cytosol)
   Genes: 1116004.3.3207_10.peg or 1116004.3.4323_10.peg or 1116004.3.4686_8.peg
   MetaNetX MNXR99465

13. Glucose-6-Phosphate Isomerase, EC 5.3.1.9
   D-Glucose 6-phosphate <=> D-Fructose 6-phosphate  (cytosol)
   Genes: 1116004.3.4424_27.peg
   MetaNetX MNXR102535

14. phosphoglucomutase, EC 5.4.2.2
   beta D-Glucose 1-phosphate <=> beta-D-glucose 6-phosphate  (cytosol)
   Genes: (EC2729250_RS07630 or WP_000775799.1) or (WP_000775799.1 or EC2729250_RS07630)
   MetaNetX MNXR6562

15. Phosphoglucomutase, EC 5.4.2.2, 5.4.2.5, 5.4.2.8
   D-Glucose 1-phosphate <=> D-Glucose 6-phosphate  (cytosol)
   Genes: (WP_000974363.1 or EC2729250_RS03315) or (WP_000775799.1 or EC2729250_RS07630)
   KEGG R08639; MetaNetX MNXR102548

16. Salicin 6 phosphate glucohydrolase, EC 3.2.1.86
   H2O + Salicin 6-phosphate => 2-(Hydroxymethyl)phenol + beta-D-glucose 6-phosphate  (cytosol)
   Genes: EC2729250_RS14860 or (WP_000012618.1 or WP_000643231.1 or WP_000078722.1 or WP_001344773.1 or EC2729250_RS09025 or EC2729250_RS16050 or WP_000110316.1 or EC2729250_RS20715) or (WP_000012618.1 or WP_000643231.1 or WP_001344773.1 or WP_000078722.1 or EC2729250_RS09025 or EC2729250_RS16050 or WP_000110316.1 or EC2729250_RS20715)
   MetaNetX MNXR54928

17. Arbutin 6-phosphate glucohydrolase, EC 3.2.1.86
   Arbutin 6-phosphate + H2O => D-Glucose 6-phosphate + Hydroquinone  (cytosol)
   Genes: WP_000110316.1 or EC2729250_RS20715 or EC2729250_RS09025 or EC2729250_RS16050 or WP_000643231.1 or WP_000078722.1 or WP_001344773.1 or WP_000012618.1
   MetaNetX MNXR80352

18. Arbutin 6-phosphate glucohydrolase, EC 3.2.1.86
   Arbutin 6-phosphate + H2O => beta-D-glucose 6-phosphate + Hydroquinone  (cytosol)
   Genes: EC2729250_RS14860 or (WP_000643231.1 or WP_000078722.1 or WP_001344773.1 or WP_000012618.1 or WP_000110316.1 or EC2729250_RS20715 or EC2729250_RS09025 or EC2729250_RS16050) or (WP_001344773.1 or WP_000078722.1 or WP_000643231.1 or WP_000012618.1 or EC2729250_RS20715 or WP_000110316.1 or EC2729250_RS16050 or EC2729250_RS09025)
   MetaNetX MNXR79708

19. alpha-D-Hexose 1-phosphate 1,6-phosphomutase
   alpha-D-Hexose 1-phosphate <=> alpha-D-Hexose 6-phosphate  (cytosol)
   Genes: EC2729250_RS07630 or WP_000775799.1

20. alcohol dehydrogenase (ethanol), EC 1.1.1.1, 1.1.1.71
   Ethanol + NAD+ <=> Acetaldehyde + H+ + NADH  (cytosol)
   Genes: (WP_001355796.1 or WP_000737335.1 or EC2729250_RS19935 or EC2729250_RS07100 or WP_001443420.1 or EC2729250_RS08725 or EC2729250_RS23910 or EC2729250_RS01615) or (EC2729250_RS19935 or WP_001355796.1 or WP_000737335.1 or EC2729250_RS07100 or EC2729250_RS08725 or WP_001443420.1 or EC2729250_RS01615 or EC2729250_RS23910)
   Rhea 25293; KEGG R00754; MetaNetX MNXR95725

21. Aldehyde Dehydrogenase (Acetaldehyde, NAD), EC 1.2.1.3, 1.2.1.5
   Acetaldehyde + H2O + NAD+ => Acetate + 2 H+ + NADH  (cytosol)
   Genes: WP_000183978.1 or WP_000153502.1 or WP_001736285.1 or WP_001075700.1
   Rhea 25297; KEGG R00710; MetaNetX MNXR95749

22. Acetyl Coenzyme A Synthetase, EC 6.2.1.1
   Acetate + ATP + CoA => Acetyl-CoA + AMP + Diphosphate  (cytosol)
   Genes: EC2729250_RS22645 or WP_000078239.1
   Rhea 23179; KEGG R00235; MetaNetX MNXR95413

23. pyruvate dehydrogenase (dihydrolipoamide) reversible, EC 2.3.1.12
   S-Acetyldihydrolipoamide + CoA <=> Acetyl-CoA + dihydrolipoamide  (cytosol)
   Genes: EC2729250_RS00555
   MetaNetX MNXR55828

24. pyruvate dehydrogenase (dihydrolipoamide dehydrogenase), EC 1.8.1.4
   dihydrolipoamide + NAD+ => H+ + lipoamide + NADH  (cytosol)
   Genes: EC2729250_RS00560 or EC2729250_RS00560 or EC2729250_RS01485
   MetaNetX MNXR55548

25. aldehyde dehydrogenase D glyceraldehyde NAD
   D-Glyceraldehyde + H2O + NAD+ => D-glycerate + 2 H+ + NADH  (cytosol)
   Genes: WP_000183978.1 or WP_000153502.1 or WP_001736285.1 or WP_001075700.1

26. 6-phospho-beta-glucosidase, EC 3.2.1.86
   6-Phospho-beta-D-glucosyl-(1,4)-D-glucose + H2O => D-Glucose 6-phosphate + D-glucose  (cytosol)
   Genes: (EC2729250_RS20715 or WP_000110316.1 or EC2729250_RS16050 or EC2729250_RS09025 or WP_000078722.1 or WP_001344773.1 or WP_000643231.1 or WP_000012618.1) or (EC2729250_RS16050 or EC2729250_RS09025 or WP_000110316.1 or EC2729250_RS20715 or WP_000012618.1 or WP_000643231.1 or WP_000078722.1 or WP_001344773.1)
   MetaNetX MNXR93692

27. aldose 1-epimerase (glucose), reversible, EC 5.1.3.3
   beta D-glucose <=> D-glucose  (cytosol)
   Genes: (WP_001167553.1 or EC2729250_RS03690) or EC2729250_RS03705
   MetaNetX MNXR93728

28. Hexokinase (D-Glucose:ATP), EC 2.7.1.1, 2.7.1.2
   ATP + D-glucose => ADP + D-Glucose 6-phosphate + H+  (cytosol)
   Genes: EC2729250_RS13135 or WP_000170353.1
   Rhea 17828; KEGG R00299; MetaNetX MNXR100612

29. Enolase, EC 4.2.1.11
   D-Glycerate 2-phosphate <=> H2O + Phosphoenolpyruvate  (cytosol)
   Genes: 1116004.3.3033_3.peg
   Rhea 10167; KEGG R00658; MetaNetX MNXR97932

30. Pyruvate Kinase, EC 2.7.1.40
   ADP + H+ + Phosphoenolpyruvate => ATP + Pyruvate  (cytosol)
   Genes: 1116004.3.1607_36.peg or 1116004.3.1914_36.peg
   Rhea 18160; KEGG R00200; MetaNetX MNXR103371

31. L-Lactate Dehydrogenase, EC 1.1.1.27
   L-lactate + NAD+ <=> H+ + NADH + Pyruvate  (cytosol)
   Genes: EC2729250_RS20055 or EC2729250_RS20055
   Rhea 23447; KEGG R00703; MetaNetX MNXR101040

32. phosphoenolpyruvate synthase, EC 2.7.9.2
   ATP + H2O + Pyruvate => AMP + 2 H+ + Phosphoenolpyruvate + phosphate  (cytosol)
   Genes: EC2729250_RS09840 or WP_000069375.1
   MetaNetX MNXR4414

33. fructose-1-phosphate kinase, EC 2.7.1.56
   ATP + D-Fructose 1-phosphate => ADP + D-Fructose 1,6-bisphosphate + H+  (cytosol)
   Genes: (unknown gene and (EC2729250_RS12115 or WP_000091263.1)) or (WP_000053415.1 or EC2729250_RS03695)
   MetaNetX MNXR2301

34. Glucose-1-phosphatase, irreversible
   D-Glucose 1-phosphate + H2O => D-glucose + phosphate  (cytosol)
   Genes: EC2729250_RS05505

35. glucose-1-phosphate adenylyltransferase, EC 2.7.7.27
   ATP + D-Glucose 1-phosphate + H+ => ADP alpha-D-glucoside(2-) + Diphosphate  (cytosol)
   Genes: unknown gene and (WP_000253975.1 or EC2729250_RS19210)
   MetaNetX MNXR33815

36. ATPD-glucose 6-phosphotransferase, EC 2.7.1.1
   ATP + beta D-glucose => ADP + beta-D-glucose 6-phosphate + H+  (cytosol)
   Genes: WP_000170353.1 or EC2729250_RS13135
   MetaNetX MNXR5673

37. 3-Phospho-D-erythronate hydro-lyase
   3-Phospho-D-erythronate <=> H2O + Phosphoenol-4-deoxy-3-tetrulosonate  (cytosol)
   Genes: WP_001255612.1 or EC2729250_RS12560

38. Phosphofructokinase, EC 2.7.1.11
   ATP + D-Tagatose 6-phosphate => ADP + H+ + D-Tagatose 1,6-biphosphate  (cytosol)
   Genes: (unknown gene and (WP_000091263.1 or EC2729250_RS12115)) or EC2729250_RS21775 or (WP_000053415.1 or EC2729250_RS03695)
   MetaNetX MNXR4173

Genes: EC2729250_RS20715, WP_000110316.1, EC2729250_RS16050, EC2729250_RS09025, WP_001344773.1, WP_000078722.1, WP_000643231.1, WP_000012618.1, EC2729250_RS14860, EC2729250_RS22645, WP_000078239.1, EC2729250_RS05330, EC2729250_RS07630, WP_000775799.1, WP_001355796.1, WP_000737335.1, EC2729250_RS19935, EC2729250_RS07100, WP_001443420.1, EC2729250_RS08725, EC2729250_RS23910, EC2729250_RS01615, WP_000183978.1, WP_000153502.1, WP_001736285.1, WP_001075700.1, EC2729250_RS11295, EC2729250_RS11405, 1116004.3.3033_3.peg, 1116004.3.2324_4.peg, 1116004.3.3197_5.peg, 1116004.3.3207_10.peg, 1116004.3.4323_10.peg, 1116004.3.4686_8.peg, EC2729250_RS12115, WP_000091263.1, WP_000053415.1, EC2729250_RS03695, EC2729250_RS05505, WP_000790009.1, EC2729250_RS22400, WP_001167553.1, EC2729250_RS03690, EC2729250_RS03705, 1116004.3.1574_11.peg, WP_000253975.1, EC2729250_RS19210, EC2729250_RS13135, WP_000170353.1, EC2729250_RS20055, EC2729250_RS00555, EC2729250_RS00560, EC2729250_RS01485, WP_001255612.1, EC2729250_RS12560, 1116004.3.1963_23.peg, 1116004.3.4312_22.peg, EC2729250_RS21775, 1116004.3.4424_27.peg, 1116004.3.3198_30.peg, 1116004.3.4854_33.peg, 1116004.3.731_33.peg, WP_000974363.1, EC2729250_RS03315, EC2729250_RS09840, WP_000069375.1, 1116004.3.1607_36.peg, 1116004.3.1914_36.peg, 1116004.3.4317_45.peg

Subsystem: Glycolysis/gluconeogenesis